workspaceFinalTests12thSep (franciscozorrilla/Chalmers-iGEM2018): Glycerophospholipid metabolism (part 2 of 5)
Organism: an organism or community that the file does not name
493 reactions and 44 genes.

- phosphatidylcholine (1-18:0, 2-16:1) + monolysocardiolipin (2-18:1, 3-16:1, 4-16:1) <-> cardiolipin (1-16:1, 2-18:1, 3-16:1, 4-16:1) + 1-acylglycerophosphocholine (18:0) in the system. MLCL (2-18:1, 3-16:1, 4-16:1):PC (1-18:0, 2-16:1) acyltransferase, mitochondrial membrane (EC 2.3.1.23), encoded by KQC40735.1. Reaction included by getModelFromHomology
- phosphatidylcholine (1-18:1, 2-16:1) + monolysocardiolipin (2-18:1, 3-16:1, 4-16:1) <-> cardiolipin (1-16:1, 2-18:1, 3-16:1, 4-16:1) + 1-acylglycerophosphocholine (18:1) in the system. MLCL (2-18:1, 3-16:1, 4-16:1):PC (1-18:1, 2-16:1) acyltransferase, mitochondrial membrane (EC 2.3.1.23), encoded by KQC40735.1. Reaction included by getModelFromHomology
- phosphatidylcholine (1-16:1, 2-16:1) + monolysocardiolipin (1-16:1, 2-18:1, 4-16:1) <-> cardiolipin (1-16:1, 2-18:1, 3-16:1, 4-16:1) + 1-acylglycerophosphocholine (16:1) in the system. MLCL (1-16:1, 2-18:1, 4-16:1):PC (1-16:1, 2-16:1) acyltransferase, mitochondrial membrane (EC 2.3.1.23), encoded by KQC40735.1. Reaction included by getModelFromHomology
- phosphatidylcholine (1-18:0, 2-16:1) + monolysocardiolipin (1-16:1, 2-18:1, 4-16:1) <-> cardiolipin (1-16:1, 2-18:1, 3-16:1, 4-16:1) + 1-acylglycerophosphocholine (18:0) in the system. MLCL (1-16:1, 2-18:1, 4-16:1):PC (1-18:0, 2-16:1) acyltransferase, mitochondrial membrane (EC 2.3.1.23), encoded by KQC40735.1. Reaction included by getModelFromHomology
- phosphatidylcholine (1-18:1, 2-16:1) + monolysocardiolipin (1-16:1, 2-18:1, 4-16:1) <-> cardiolipin (1-16:1, 2-18:1, 3-16:1, 4-16:1) + 1-acylglycerophosphocholine (18:1) in the system. MLCL (1-16:1, 2-18:1, 4-16:1):PC (1-18:1, 2-16:1) acyltransferase, mitochondrial membrane (EC 2.3.1.23), encoded by KQC40735.1. Reaction included by getModelFromHomology
- phosphatidylcholine (1-18:1, 2-16:1) + monolysocardiolipin (2-18:1, 3-16:0, 4-16:1) <-> cardiolipin (1-16:1, 2-18:1, 3-16:0, 4-16:1) + 1-acylglycerophosphocholine (18:1) in the system. MLCL (2-18:1, 3-16:0, 4-16:1):PC (1-18:1, 2-16:1) acyltransferase, mitochondrial membrane (EC 2.3.1.23), encoded by KQC40735.1. Reaction included by getModelFromHomology
- phosphatidylcholine (1-16:0, 2-16:1) + monolysocardiolipin (2-18:1, 3-16:0, 4-16:1) <-> cardiolipin (1-16:1, 2-18:1, 3-16:0, 4-16:1) + 1-acylglycerophosphocholine (16:0) in the system. MLCL (2-18:1, 3-16:0, 4-16:1):PC (1-16:0, 2-16:1) acyltransferase, mitochondrial membrane (EC 2.3.1.23), encoded by KQC40735.1. Reaction included by getModelFromHomology
- phosphatidylcholine (1-18:0, 2-16:1) + monolysocardiolipin (2-18:1, 3-16:0, 4-16:1) <-> cardiolipin (1-16:1, 2-18:1, 3-16:0, 4-16:1) + 1-acylglycerophosphocholine (18:0) in the system. MLCL (2-18:1, 3-16:0, 4-16:1):PC (1-18:0, 2-16:1) acyltransferase, mitochondrial membrane (EC 2.3.1.23), encoded by KQC40735.1. Reaction included by getModelFromHomology
- phosphatidylcholine (1-18:0, 2-18:1) + monolysocardiolipin (2-18:1, 3-16:0, 4-16:1) <-> 1-acylglycerophosphocholine (18:0) + cardiolipin (1-18:1, 2-18:1, 3-16:0, 4-16:1) in the system. MLCL (2-18:1, 3-16:0, 4-16:1):PC (1-18:0, 2-18:1) acyltransferase, mitochondrial membrane (EC 2.3.1.23), encoded by KQC40735.1. Reaction included by getModelFromHomology
- phosphatidylcholine (1-18:0, 2-18:1) + monolysocardiolipin (2-18:1, 3-16:1, 4-16:1) <-> 1-acylglycerophosphocholine (18:0) + cardiolipin (1-18:1, 2-18:1, 3-16:1, 4-16:1) in the system. MLCL (2-18:1, 3-16:1, 4-16:1):PC (1-18:0, 2-18:1) acyltransferase, mitochondrial membrane (EC 2.3.1.23), encoded by KQC40735.1. Reaction included by getModelFromHomology
- phosphatidylcholine (1-18:0, 2-16:1) + monolysocardiolipin (2-18:1, 3-18:0, 4-16:1) <-> cardiolipin (1-16:1, 2-18:1, 3-18:0, 4-16:1) + 1-acylglycerophosphocholine (18:0) in the system. MLCL (2-18:1, 3-18:0, 4-16:1):PC (1-18:0, 2-16:1) acyltransferase, mitochondrial membrane (EC 2.3.1.23), encoded by KQC40735.1. Reaction included by getModelFromHomology
- H2O + cardiolipin (1-16:1, 2-18:1, 3-18:0, 4-16:1) -> H+ + stearate + monolysocardiolipin (1-16:1, 2-18:1, 4-16:1) in the system. CL (1-16:1, 2-18:1, 3-18:0, 4-16:1) phospholipase (3-position), mitochondrial membrane (EC 3.5.1.-), encoded by KQC43780.1. Reaction included by getModelFromHomology
- phosphatidylcholine (1-16:0, 2-18:1) + monolysocardiolipin (1-16:1, 2-18:1, 4-16:1) <-> cardiolipin (1-16:1, 2-18:1, 3-18:1, 4-16:1) + 1-acylglycerophosphocholine (16:0) in the system. MLCL (1-16:1, 2-18:1, 4-16:1):PC (1-16:0, 2-18:1) acyltransferase, mitochondrial membrane (EC 2.3.1.23), encoded by KQC40735.1. Reaction included by getModelFromHomology
- phosphatidylcholine (1-16:0, 2-16:1) + monolysocardiolipin (2-18:1, 3-18:1, 4-16:1) <-> cardiolipin (1-16:1, 2-18:1, 3-18:1, 4-16:1) + 1-acylglycerophosphocholine (16:0) in the system. MLCL (2-18:1, 3-18:1, 4-16:1):PC (1-16:0, 2-16:1) acyltransferase, mitochondrial membrane (EC 2.3.1.23), encoded by KQC40735.1. Reaction included by getModelFromHomology
- phosphatidylcholine (1-16:1, 2-16:1) + monolysocardiolipin (2-18:1, 3-18:1, 4-16:1) <-> cardiolipin (1-16:1, 2-18:1, 3-18:1, 4-16:1) + 1-acylglycerophosphocholine (16:1) in the system. MLCL (2-18:1, 3-18:1, 4-16:1):PC (1-16:1, 2-16:1) acyltransferase, mitochondrial membrane (EC 2.3.1.23), encoded by KQC40735.1. Reaction included by getModelFromHomology
- phosphatidylcholine (1-18:0, 2-16:1) + monolysocardiolipin (2-18:1, 3-18:1, 4-16:1) <-> cardiolipin (1-16:1, 2-18:1, 3-18:1, 4-16:1) + 1-acylglycerophosphocholine (18:0) in the system. MLCL (2-18:1, 3-18:1, 4-16:1):PC (1-18:0, 2-16:1) acyltransferase, mitochondrial membrane (EC 2.3.1.23), encoded by KQC40735.1. Reaction included by getModelFromHomology
- phosphatidylcholine (1-18:1, 2-16:1) + monolysocardiolipin (2-18:1, 3-18:1, 4-16:1) <-> cardiolipin (1-16:1, 2-18:1, 3-18:1, 4-16:1) + 1-acylglycerophosphocholine (18:1) in the system. MLCL (2-18:1, 3-18:1, 4-16:1):PC (1-18:1, 2-16:1) acyltransferase, mitochondrial membrane (EC 2.3.1.23), encoded by KQC40735.1. Reaction included by getModelFromHomology
- phosphatidylcholine (1-16:1, 2-18:1) + monolysocardiolipin (1-16:1, 2-18:1, 4-16:1) <-> cardiolipin (1-16:1, 2-18:1, 3-18:1, 4-16:1) + 1-acylglycerophosphocholine (16:1) in the system. MLCL (1-16:1, 2-18:1, 4-16:1):PC (1-16:1, 2-18:1) acyltransferase, mitochondrial membrane (EC 2.3.1.23), encoded by KQC40735.1. Reaction included by getModelFromHomology
- phosphatidylcholine (1-18:0, 2-18:1) + monolysocardiolipin (1-16:1, 2-18:1, 4-16:1) <-> cardiolipin (1-16:1, 2-18:1, 3-18:1, 4-16:1) + 1-acylglycerophosphocholine (18:0) in the system. MLCL (1-16:1, 2-18:1, 4-16:1):PC (1-18:0, 2-18:1) acyltransferase, mitochondrial membrane (EC 2.3.1.23), encoded by KQC40735.1. Reaction included by getModelFromHomology
- phosphatidylcholine (1-18:1, 2-18:1) + monolysocardiolipin (1-16:1, 2-18:1, 4-16:1) <-> cardiolipin (1-16:1, 2-18:1, 3-18:1, 4-16:1) + 1-acylglycerophosphocholine (18:1) in the system. MLCL (1-16:1, 2-18:1, 4-16:1):PC (1-18:1, 2-18:1) acyltransferase, mitochondrial membrane (EC 2.3.1.23), encoded by KQC40735.1. Reaction included by getModelFromHomology
- phosphatidylcholine (1-18:1, 2-18:1) + monolysocardiolipin (2-18:1, 3-16:0, 4-16:1) <-> 1-acylglycerophosphocholine (18:1) + cardiolipin (1-18:1, 2-18:1, 3-16:0, 4-16:1) in the system. MLCL (2-18:1, 3-16:0, 4-16:1):PC (1-18:1, 2-18:1) acyltransferase, mitochondrial membrane (EC 2.3.1.23), encoded by KQC40735.1. Reaction included by getModelFromHomology
- phosphatidylcholine (1-18:1, 2-18:1) + monolysocardiolipin (2-18:1, 3-16:1, 4-16:1) <-> 1-acylglycerophosphocholine (18:1) + cardiolipin (1-18:1, 2-18:1, 3-16:1, 4-16:1) in the system. MLCL (2-18:1, 3-16:1, 4-16:1):PC (1-18:1, 2-18:1) acyltransferase, mitochondrial membrane (EC 2.3.1.23), encoded by KQC40735.1. Reaction included by getModelFromHomology
- phosphatidylcholine (1-18:1, 2-16:1) + monolysocardiolipin (2-18:1, 3-18:0, 4-16:1) <-> cardiolipin (1-16:1, 2-18:1, 3-18:0, 4-16:1) + 1-acylglycerophosphocholine (18:1) in the system. MLCL (2-18:1, 3-18:0, 4-16:1):PC (1-18:1, 2-16:1) acyltransferase, mitochondrial membrane (EC 2.3.1.23), encoded by KQC40735.1. Reaction included by getModelFromHomology
- phosphatidylcholine (1-16:0, 2-16:1) + monolysocardiolipin (2-18:1, 3-18:0, 4-16:1) <-> cardiolipin (1-16:1, 2-18:1, 3-18:0, 4-16:1) + 1-acylglycerophosphocholine (16:0) in the system. MLCL (2-18:1, 3-18:0, 4-16:1):PC (1-16:0, 2-16:1) acyltransferase, mitochondrial membrane (EC 2.3.1.23), encoded by KQC40735.1. Reaction included by getModelFromHomology
- phosphatidylcholine (1-16:1, 2-16:1) + monolysocardiolipin (2-18:1, 3-18:0, 4-16:1) <-> cardiolipin (1-16:1, 2-18:1, 3-18:0, 4-16:1) + 1-acylglycerophosphocholine (16:1) in the system. MLCL (2-18:1, 3-18:0, 4-16:1):PC (1-16:1, 2-16:1) acyltransferase, mitochondrial membrane (EC 2.3.1.23), encoded by KQC40735.1. Reaction included by getModelFromHomology
- phosphatidylcholine (1-16:1, 2-18:1) + monolysocardiolipin (2-18:1, 3-16:0, 4-16:1) <-> 1-acylglycerophosphocholine (16:1) + cardiolipin (1-18:1, 2-18:1, 3-16:0, 4-16:1) in the system. MLCL (2-18:1, 3-16:0, 4-16:1):PC (1-16:1, 2-18:1) acyltransferase, mitochondrial membrane (EC 2.3.1.23), encoded by KQC40735.1. Reaction included by getModelFromHomology
- phosphatidylcholine (1-16:1, 2-18:1) + monolysocardiolipin (2-18:1, 3-16:1, 4-16:1) <-> 1-acylglycerophosphocholine (16:1) + cardiolipin (1-18:1, 2-18:1, 3-16:1, 4-16:1) in the system. MLCL (2-18:1, 3-16:1, 4-16:1):PC (1-16:1, 2-18:1) acyltransferase, mitochondrial membrane (EC 2.3.1.23), encoded by KQC40735.1. Reaction included by getModelFromHomology
- phosphatidylcholine (1-16:1, 2-18:1) + monolysocardiolipin (2-18:1, 3-18:0, 4-16:1) <-> 1-acylglycerophosphocholine (16:1) + cardiolipin (1-18:1, 2-18:1, 3-18:0, 4-16:1) in the system. MLCL (2-18:1, 3-18:0, 4-16:1):PC (1-16:1, 2-18:1) acyltransferase, mitochondrial membrane (EC 2.3.1.23), encoded by KQC40735.1. Reaction included by getModelFromHomology
- phosphatidylcholine (1-16:1, 2-18:1) + monolysocardiolipin (2-18:1, 3-18:1, 4-16:1) <-> 1-acylglycerophosphocholine (16:1) + cardiolipin (1-18:1, 2-18:1, 3-18:1, 4-16:1) in the system. MLCL (2-18:1, 3-18:1, 4-16:1):PC (1-16:1, 2-18:1) acyltransferase, mitochondrial membrane (EC 2.3.1.23), encoded by KQC40735.1. Reaction included by getModelFromHomology
- phosphatidylcholine (1-16:1, 2-16:1) + monolysocardiolipin (2-18:1, 3-16:0, 4-18:1) <-> cardiolipin (1-16:1, 2-18:1, 3-16:0, 4-18:1) + 1-acylglycerophosphocholine (16:1) in the system. MLCL (2-18:1, 3-16:0, 4-18:1):PC (1-16:1, 2-16:1) acyltransferase, mitochondrial membrane (EC 2.3.1.23), encoded by KQC40735.1. Reaction included by getModelFromHomology
- H2O + cardiolipin (1-16:1, 2-18:1, 3-16:0, 4-18:1) -> H+ + palmitate + monolysocardiolipin (1-16:1, 2-18:1, 4-18:1) in the system. CL (1-16:1, 2-18:1, 3-16:0, 4-18:1) phospholipase (3-position), mitochondrial membrane (EC 3.5.1.-), encoded by KQC43780.1. Reaction included by getModelFromHomology
- phosphatidylcholine (1-16:0, 2-16:1) + monolysocardiolipin (1-16:1, 2-18:1, 4-18:1) <-> cardiolipin (1-16:1, 2-18:1, 3-16:1, 4-18:1) + 1-acylglycerophosphocholine (16:0) in the system. MLCL (1-16:1, 2-18:1, 4-18:1):PC (1-16:0, 2-16:1) acyltransferase, mitochondrial membrane (EC 2.3.1.23), encoded by KQC40735.1. Reaction included by getModelFromHomology
- phosphatidylcholine (1-16:0, 2-16:1) + monolysocardiolipin (2-18:1, 3-16:1, 4-18:1) <-> cardiolipin (1-16:1, 2-18:1, 3-16:1, 4-18:1) + 1-acylglycerophosphocholine (16:0) in the system. MLCL (2-18:1, 3-16:1, 4-18:1):PC (1-16:0, 2-16:1) acyltransferase, mitochondrial membrane (EC 2.3.1.23), encoded by KQC40735.1. Reaction included by getModelFromHomology
- phosphatidylcholine (1-16:1, 2-16:1) + monolysocardiolipin (2-18:1, 3-16:1, 4-18:1) <-> cardiolipin (1-16:1, 2-18:1, 3-16:1, 4-18:1) + 1-acylglycerophosphocholine (16:1) in the system. MLCL (2-18:1, 3-16:1, 4-18:1):PC (1-16:1, 2-16:1) acyltransferase, mitochondrial membrane (EC 2.3.1.23), encoded by KQC40735.1. Reaction included by getModelFromHomology
- phosphatidylcholine (1-18:0, 2-16:1) + monolysocardiolipin (2-18:1, 3-16:1, 4-18:1) <-> cardiolipin (1-16:1, 2-18:1, 3-16:1, 4-18:1) + 1-acylglycerophosphocholine (18:0) in the system. MLCL (2-18:1, 3-16:1, 4-18:1):PC (1-18:0, 2-16:1) acyltransferase, mitochondrial membrane (EC 2.3.1.23), encoded by KQC40735.1. Reaction included by getModelFromHomology
- phosphatidylcholine (1-18:1, 2-16:1) + monolysocardiolipin (2-18:1, 3-16:1, 4-18:1) <-> cardiolipin (1-16:1, 2-18:1, 3-16:1, 4-18:1) + 1-acylglycerophosphocholine (18:1) in the system. MLCL (2-18:1, 3-16:1, 4-18:1):PC (1-18:1, 2-16:1) acyltransferase, mitochondrial membrane (EC 2.3.1.23), encoded by KQC40735.1. Reaction included by getModelFromHomology
- phosphatidylcholine (1-16:1, 2-16:1) + monolysocardiolipin (1-16:1, 2-18:1, 4-18:1) <-> cardiolipin (1-16:1, 2-18:1, 3-16:1, 4-18:1) + 1-acylglycerophosphocholine (16:1) in the system. MLCL (1-16:1, 2-18:1, 4-18:1):PC (1-16:1, 2-16:1) acyltransferase, mitochondrial membrane (EC 2.3.1.23), encoded by KQC40735.1. Reaction included by getModelFromHomology
- phosphatidylcholine (1-18:0, 2-16:1) + monolysocardiolipin (1-16:1, 2-18:1, 4-18:1) <-> cardiolipin (1-16:1, 2-18:1, 3-16:1, 4-18:1) + 1-acylglycerophosphocholine (18:0) in the system. MLCL (1-16:1, 2-18:1, 4-18:1):PC (1-18:0, 2-16:1) acyltransferase, mitochondrial membrane (EC 2.3.1.23), encoded by KQC40735.1. Reaction included by getModelFromHomology
- phosphatidylcholine (1-18:1, 2-16:1) + monolysocardiolipin (1-16:1, 2-18:1, 4-18:1) <-> cardiolipin (1-16:1, 2-18:1, 3-16:1, 4-18:1) + 1-acylglycerophosphocholine (18:1) in the system. MLCL (1-16:1, 2-18:1, 4-18:1):PC (1-18:1, 2-16:1) acyltransferase, mitochondrial membrane (EC 2.3.1.23), encoded by KQC40735.1. Reaction included by getModelFromHomology
- phosphatidylcholine (1-18:1, 2-18:1) + monolysocardiolipin (2-18:1, 3-18:0, 4-16:1) <-> 1-acylglycerophosphocholine (18:1) + cardiolipin (1-18:1, 2-18:1, 3-18:0, 4-16:1) in the system. MLCL (2-18:1, 3-18:0, 4-16:1):PC (1-18:1, 2-18:1) acyltransferase, mitochondrial membrane (EC 2.3.1.23), encoded by KQC40735.1. Reaction included by getModelFromHomology
- phosphatidylcholine (1-18:1, 2-18:1) + monolysocardiolipin (2-18:1, 3-18:1, 4-16:1) <-> 1-acylglycerophosphocholine (18:1) + cardiolipin (1-18:1, 2-18:1, 3-18:1, 4-16:1) in the system. MLCL (2-18:1, 3-18:1, 4-16:1):PC (1-18:1, 2-18:1) acyltransferase, mitochondrial membrane (EC 2.3.1.23), encoded by KQC40735.1. Reaction included by getModelFromHomology
- phosphatidylcholine (1-18:1, 2-16:1) + monolysocardiolipin (2-18:1, 3-16:0, 4-18:1) <-> cardiolipin (1-16:1, 2-18:1, 3-16:0, 4-18:1) + 1-acylglycerophosphocholine (18:1) in the system. MLCL (2-18:1, 3-16:0, 4-18:1):PC (1-18:1, 2-16:1) acyltransferase, mitochondrial membrane (EC 2.3.1.23), encoded by KQC40735.1. Reaction included by getModelFromHomology
- phosphatidylcholine (1-16:0, 2-16:1) + monolysocardiolipin (2-18:1, 3-16:0, 4-18:1) <-> cardiolipin (1-16:1, 2-18:1, 3-16:0, 4-18:1) + 1-acylglycerophosphocholine (16:0) in the system. MLCL (2-18:1, 3-16:0, 4-18:1):PC (1-16:0, 2-16:1) acyltransferase, mitochondrial membrane (EC 2.3.1.23), encoded by KQC40735.1. Reaction included by getModelFromHomology
- phosphatidylcholine (1-18:0, 2-16:1) + monolysocardiolipin (2-18:1, 3-16:0, 4-18:1) <-> cardiolipin (1-16:1, 2-18:1, 3-16:0, 4-18:1) + 1-acylglycerophosphocholine (18:0) in the system. MLCL (2-18:1, 3-16:0, 4-18:1):PC (1-18:0, 2-16:1) acyltransferase, mitochondrial membrane (EC 2.3.1.23), encoded by KQC40735.1. Reaction included by getModelFromHomology
- phosphatidylcholine (1-18:0, 2-18:1) + monolysocardiolipin (2-18:1, 3-18:0, 4-16:1) <-> 1-acylglycerophosphocholine (18:0) + cardiolipin (1-18:1, 2-18:1, 3-18:0, 4-16:1) in the system. MLCL (2-18:1, 3-18:0, 4-16:1):PC (1-18:0, 2-18:1) acyltransferase, mitochondrial membrane (EC 2.3.1.23), encoded by KQC40735.1. Reaction included by getModelFromHomology
- phosphatidylcholine (1-18:0, 2-18:1) + monolysocardiolipin (2-18:1, 3-18:1, 4-16:1) <-> 1-acylglycerophosphocholine (18:0) + cardiolipin (1-18:1, 2-18:1, 3-18:1, 4-16:1) in the system. MLCL (2-18:1, 3-18:1, 4-16:1):PC (1-18:0, 2-18:1) acyltransferase, mitochondrial membrane (EC 2.3.1.23), encoded by KQC40735.1. Reaction included by getModelFromHomology
- phosphatidylcholine (1-18:0, 2-18:1) + monolysocardiolipin (2-18:1, 3-16:0, 4-18:1) <-> 1-acylglycerophosphocholine (18:0) + cardiolipin (1-18:1, 2-18:1, 3-16:0, 4-18:1) in the system. MLCL (2-18:1, 3-16:0, 4-18:1):PC (1-18:0, 2-18:1) acyltransferase, mitochondrial membrane (EC 2.3.1.23), encoded by KQC40735.1. Reaction included by getModelFromHomology
- phosphatidylcholine (1-18:0, 2-18:1) + monolysocardiolipin (2-18:1, 3-16:1, 4-18:1) <-> 1-acylglycerophosphocholine (18:0) + cardiolipin (1-18:1, 2-18:1, 3-16:1, 4-18:1) in the system. MLCL (2-18:1, 3-16:1, 4-18:1):PC (1-18:0, 2-18:1) acyltransferase, mitochondrial membrane (EC 2.3.1.23), encoded by KQC40735.1. Reaction included by getModelFromHomology
- phosphatidylcholine (1-18:0, 2-16:1) + monolysocardiolipin (1-16:0, 2-16:1, 4-16:1) <-> cardiolipin (1-16:0, 2-16:1, 3-16:1, 4-16:1) + 1-acylglycerophosphocholine (18:0) in the system. MLCL (1-16:0, 2-16:1, 4-16:1):PC (1-18:0, 2-16:1) acyltransferase, mitochondrial membrane (EC 2.3.1.23), encoded by KQC40735.1. Reaction included by getModelFromHomology
- H2O + cardiolipin (1-16:0, 2-16:1, 3-16:1, 4-16:1) -> H+ + palmitate + monolysocardiolipin (2-16:1, 3-16:1, 4-16:1) in the system. CL (1-16:0, 2-16:1, 3-16:1, 4-16:1) phospholipase (1-position), mitochondrial membrane (EC 3.5.1.-), encoded by KQC43780.1. Reaction included by getModelFromHomology
- phosphatidylcholine (1-16:0, 2-16:1) + monolysocardiolipin (1-16:0, 2-16:1, 4-16:1) <-> cardiolipin (1-16:0, 2-16:1, 3-16:1, 4-16:1) + 1-acylglycerophosphocholine (16:0) in the system. MLCL (1-16:0, 2-16:1, 4-16:1):PC (1-16:0, 2-16:1) acyltransferase, mitochondrial membrane (EC 2.3.1.23), encoded by KQC40735.1. Reaction included by getModelFromHomology
- phosphatidylcholine (1-16:1, 2-16:1) + monolysocardiolipin (1-16:0, 2-16:1, 4-16:1) <-> cardiolipin (1-16:0, 2-16:1, 3-16:1, 4-16:1) + 1-acylglycerophosphocholine (16:1) in the system. MLCL (1-16:0, 2-16:1, 4-16:1):PC (1-16:1, 2-16:1) acyltransferase, mitochondrial membrane (EC 2.3.1.23), encoded by KQC40735.1. Reaction included by getModelFromHomology
- phosphatidylcholine (1-18:1, 2-16:1) + monolysocardiolipin (1-16:0, 2-16:1, 4-16:1) <-> cardiolipin (1-16:0, 2-16:1, 3-16:1, 4-16:1) + 1-acylglycerophosphocholine (18:1) in the system. MLCL (1-16:0, 2-16:1, 4-16:1):PC (1-18:1, 2-16:1) acyltransferase, mitochondrial membrane (EC 2.3.1.23), encoded by KQC40735.1. Reaction included by getModelFromHomology
- phosphatidylcholine (1-18:1, 2-18:1) + monolysocardiolipin (2-18:1, 3-16:0, 4-18:1) <-> 1-acylglycerophosphocholine (18:1) + cardiolipin (1-18:1, 2-18:1, 3-16:0, 4-18:1) in the system. MLCL (2-18:1, 3-16:0, 4-18:1):PC (1-18:1, 2-18:1) acyltransferase, mitochondrial membrane (EC 2.3.1.23), encoded by KQC40735.1. Reaction included by getModelFromHomology
- phosphatidylcholine (1-18:1, 2-18:1) + monolysocardiolipin (2-18:1, 3-16:1, 4-18:1) <-> 1-acylglycerophosphocholine (18:1) + cardiolipin (1-18:1, 2-18:1, 3-16:1, 4-18:1) in the system. MLCL (2-18:1, 3-16:1, 4-18:1):PC (1-18:1, 2-18:1) acyltransferase, mitochondrial membrane (EC 2.3.1.23), encoded by KQC40735.1. Reaction included by getModelFromHomology
- phosphatidylcholine (1-18:1, 2-18:1) + monolysocardiolipin (1-16:0, 2-16:1, 4-16:1) <-> cardiolipin (1-16:0, 2-16:1, 3-18:1, 4-16:1) + 1-acylglycerophosphocholine (18:1) in the system. MLCL (1-16:0, 2-16:1, 4-16:1):PC (1-18:1, 2-18:1) acyltransferase, mitochondrial membrane (EC 2.3.1.23), encoded by KQC40735.1. Reaction included by getModelFromHomology
- H2O + cardiolipin (1-16:0, 2-16:1, 3-18:1, 4-16:1) -> H+ + palmitate + monolysocardiolipin (2-16:1, 3-18:1, 4-16:1) in the system. CL (1-16:0, 2-16:1, 3-18:1, 4-16:1) phospholipase (1-position), mitochondrial membrane (EC 3.5.1.-), encoded by KQC43780.1. Reaction included by getModelFromHomology
- phosphatidylcholine (1-16:0, 2-18:1) + monolysocardiolipin (1-16:0, 2-16:1, 4-16:1) <-> cardiolipin (1-16:0, 2-16:1, 3-18:1, 4-16:1) + 1-acylglycerophosphocholine (16:0) in the system. MLCL (1-16:0, 2-16:1, 4-16:1):PC (1-16:0, 2-18:1) acyltransferase, mitochondrial membrane (EC 2.3.1.23), encoded by KQC40735.1. Reaction included by getModelFromHomology
- phosphatidylcholine (1-16:1, 2-18:1) + monolysocardiolipin (1-16:0, 2-16:1, 4-16:1) <-> cardiolipin (1-16:0, 2-16:1, 3-18:1, 4-16:1) + 1-acylglycerophosphocholine (16:1) in the system. MLCL (1-16:0, 2-16:1, 4-16:1):PC (1-16:1, 2-18:1) acyltransferase, mitochondrial membrane (EC 2.3.1.23), encoded by KQC40735.1. Reaction included by getModelFromHomology
- phosphatidylcholine (1-18:0, 2-18:1) + monolysocardiolipin (1-16:0, 2-16:1, 4-16:1) <-> cardiolipin (1-16:0, 2-16:1, 3-18:1, 4-16:1) + 1-acylglycerophosphocholine (18:0) in the system. MLCL (1-16:0, 2-16:1, 4-16:1):PC (1-18:0, 2-18:1) acyltransferase, mitochondrial membrane (EC 2.3.1.23), encoded by KQC40735.1. Reaction included by getModelFromHomology
- phosphatidylcholine (1-18:0, 2-16:1) + monolysocardiolipin (1-16:0, 2-16:1, 4-18:1) <-> cardiolipin (1-16:0, 2-16:1, 3-16:1, 4-18:1) + 1-acylglycerophosphocholine (18:0) in the system. MLCL (1-16:0, 2-16:1, 4-18:1):PC (1-18:0, 2-16:1) acyltransferase, mitochondrial membrane (EC 2.3.1.23), encoded by KQC40735.1. Reaction included by getModelFromHomology
- H2O + cardiolipin (1-16:0, 2-16:1, 3-16:1, 4-18:1) -> H+ + palmitate + monolysocardiolipin (2-16:1, 3-16:1, 4-18:1) in the system. CL (1-16:0, 2-16:1, 3-16:1, 4-18:1) phospholipase (1-position), mitochondrial membrane (EC 3.5.1.-), encoded by KQC43780.1. Reaction included by getModelFromHomology
- phosphatidylcholine (1-16:0, 2-16:1) + monolysocardiolipin (1-16:0, 2-16:1, 4-18:1) <-> cardiolipin (1-16:0, 2-16:1, 3-16:1, 4-18:1) + 1-acylglycerophosphocholine (16:0) in the system. MLCL (1-16:0, 2-16:1, 4-18:1):PC (1-16:0, 2-16:1) acyltransferase, mitochondrial membrane (EC 2.3.1.23), encoded by KQC40735.1. Reaction included by getModelFromHomology
- phosphatidylcholine (1-16:1, 2-16:1) + monolysocardiolipin (1-16:0, 2-16:1, 4-18:1) <-> cardiolipin (1-16:0, 2-16:1, 3-16:1, 4-18:1) + 1-acylglycerophosphocholine (16:1) in the system. MLCL (1-16:0, 2-16:1, 4-18:1):PC (1-16:1, 2-16:1) acyltransferase, mitochondrial membrane (EC 2.3.1.23), encoded by KQC40735.1. Reaction included by getModelFromHomology
- phosphatidylcholine (1-18:1, 2-16:1) + monolysocardiolipin (1-16:0, 2-16:1, 4-18:1) <-> cardiolipin (1-16:0, 2-16:1, 3-16:1, 4-18:1) + 1-acylglycerophosphocholine (18:1) in the system. MLCL (1-16:0, 2-16:1, 4-18:1):PC (1-18:1, 2-16:1) acyltransferase, mitochondrial membrane (EC 2.3.1.23), encoded by KQC40735.1. Reaction included by getModelFromHomology
- phosphatidylcholine (1-18:1, 2-18:1) + monolysocardiolipin (1-16:0, 2-16:1, 4-18:1) <-> 1-acylglycerophosphocholine (18:1) + cardiolipin (1-16:0, 2-16:1, 3-18:1, 4-18:1) in the system. MLCL (1-16:0, 2-16:1, 4-18:1):PC (1-18:1, 2-18:1) acyltransferase, mitochondrial membrane (EC 2.3.1.23), encoded by KQC40735.1. Reaction included by getModelFromHomology
- phosphatidylcholine (1-18:1, 2-18:1) + monolysocardiolipin (1-16:1, 2-16:1, 4-18:1) <-> 1-acylglycerophosphocholine (18:1) + cardiolipin (1-16:1, 2-16:1, 3-18:1, 4-18:1) in the system. MLCL (1-16:1, 2-16:1, 4-18:1):PC (1-18:1, 2-18:1) acyltransferase, mitochondrial membrane (EC 2.3.1.23), encoded by KQC40735.1. Reaction included by getModelFromHomology
- phosphatidylcholine (1-18:1, 2-16:1) + monolysocardiolipin (1-18:0, 2-16:1, 4-16:1) <-> cardiolipin (1-18:0, 2-16:1, 3-16:1, 4-16:1) + 1-acylglycerophosphocholine (18:1) in the system. MLCL (1-18:0, 2-16:1, 4-16:1):PC (1-18:1, 2-16:1) acyltransferase, mitochondrial membrane (EC 2.3.1.23), encoded by KQC40735.1. Reaction included by getModelFromHomology
- H2O + cardiolipin (1-18:0, 2-16:1, 3-16:1, 4-16:1) -> H+ + stearate + monolysocardiolipin (2-16:1, 3-16:1, 4-16:1) in the system. CL (1-18:0, 2-16:1, 3-16:1, 4-16:1) phospholipase (1-position), mitochondrial membrane (EC 3.5.1.-), encoded by KQC43780.1. Reaction included by getModelFromHomology
- phosphatidylcholine (1-16:0, 2-16:1) + monolysocardiolipin (1-18:0, 2-16:1, 4-16:1) <-> cardiolipin (1-18:0, 2-16:1, 3-16:1, 4-16:1) + 1-acylglycerophosphocholine (16:0) in the system. MLCL (1-18:0, 2-16:1, 4-16:1):PC (1-16:0, 2-16:1) acyltransferase, mitochondrial membrane (EC 2.3.1.23), encoded by KQC40735.1. Reaction included by getModelFromHomology
- phosphatidylcholine (1-16:1, 2-16:1) + monolysocardiolipin (1-18:0, 2-16:1, 4-16:1) <-> cardiolipin (1-18:0, 2-16:1, 3-16:1, 4-16:1) + 1-acylglycerophosphocholine (16:1) in the system. MLCL (1-18:0, 2-16:1, 4-16:1):PC (1-16:1, 2-16:1) acyltransferase, mitochondrial membrane (EC 2.3.1.23), encoded by KQC40735.1. Reaction included by getModelFromHomology
- phosphatidylcholine (1-18:0, 2-16:1) + monolysocardiolipin (1-18:0, 2-16:1, 4-16:1) <-> cardiolipin (1-18:0, 2-16:1, 3-16:1, 4-16:1) + 1-acylglycerophosphocholine (18:0) in the system. MLCL (1-18:0, 2-16:1, 4-16:1):PC (1-18:0, 2-16:1) acyltransferase, mitochondrial membrane (EC 2.3.1.23), encoded by KQC40735.1. Reaction included by getModelFromHomology
- phosphatidylcholine (1-18:0, 2-18:1) + monolysocardiolipin (1-16:0, 2-16:1, 4-18:1) <-> 1-acylglycerophosphocholine (18:0) + cardiolipin (1-16:0, 2-16:1, 3-18:1, 4-18:1) in the system. MLCL (1-16:0, 2-16:1, 4-18:1):PC (1-18:0, 2-18:1) acyltransferase, mitochondrial membrane (EC 2.3.1.23), encoded by KQC40735.1. Reaction included by getModelFromHomology
- phosphatidylcholine (1-18:0, 2-18:1) + monolysocardiolipin (1-16:1, 2-16:1, 4-18:1) <-> 1-acylglycerophosphocholine (18:0) + cardiolipin (1-16:1, 2-16:1, 3-18:1, 4-18:1) in the system. MLCL (1-16:1, 2-16:1, 4-18:1):PC (1-18:0, 2-18:1) acyltransferase, mitochondrial membrane (EC 2.3.1.23), encoded by KQC40735.1. Reaction included by getModelFromHomology
- phosphatidylcholine (1-18:0, 2-18:1) + monolysocardiolipin (1-18:0, 2-16:1, 4-16:1) <-> cardiolipin (1-18:0, 2-16:1, 3-18:1, 4-16:1) + 1-acylglycerophosphocholine (18:0) in the system. MLCL (1-18:0, 2-16:1, 4-16:1):PC (1-18:0, 2-18:1) acyltransferase, mitochondrial membrane (EC 2.3.1.23), encoded by KQC40735.1. Reaction included by getModelFromHomology
- H2O + cardiolipin (1-18:0, 2-16:1, 3-18:1, 4-16:1) -> H+ + stearate + monolysocardiolipin (2-16:1, 3-18:1, 4-16:1) in the system. CL (1-18:0, 2-16:1, 3-18:1, 4-16:1) phospholipase (1-position), mitochondrial membrane (EC 3.5.1.-), encoded by KQC43780.1. Reaction included by getModelFromHomology
- phosphatidylcholine (1-16:0, 2-18:1) + monolysocardiolipin (1-18:0, 2-16:1, 4-16:1) <-> cardiolipin (1-18:0, 2-16:1, 3-18:1, 4-16:1) + 1-acylglycerophosphocholine (16:0) in the system. MLCL (1-18:0, 2-16:1, 4-16:1):PC (1-16:0, 2-18:1) acyltransferase, mitochondrial membrane (EC 2.3.1.23), encoded by KQC40735.1. Reaction included by getModelFromHomology
- phosphatidylcholine (1-16:1, 2-18:1) + monolysocardiolipin (1-18:0, 2-16:1, 4-16:1) <-> cardiolipin (1-18:0, 2-16:1, 3-18:1, 4-16:1) + 1-acylglycerophosphocholine (16:1) in the system. MLCL (1-18:0, 2-16:1, 4-16:1):PC (1-16:1, 2-18:1) acyltransferase, mitochondrial membrane (EC 2.3.1.23), encoded by KQC40735.1. Reaction included by getModelFromHomology
- phosphatidylcholine (1-18:1, 2-18:1) + monolysocardiolipin (1-18:0, 2-16:1, 4-16:1) <-> cardiolipin (1-18:0, 2-16:1, 3-18:1, 4-16:1) + 1-acylglycerophosphocholine (18:1) in the system. MLCL (1-18:0, 2-16:1, 4-16:1):PC (1-18:1, 2-18:1) acyltransferase, mitochondrial membrane (EC 2.3.1.23), encoded by KQC40735.1. Reaction included by getModelFromHomology
- phosphatidylcholine (1-18:1, 2-16:1) + monolysocardiolipin (1-18:0, 2-16:1, 4-18:1) <-> cardiolipin (1-18:0, 2-16:1, 3-16:1, 4-18:1) + 1-acylglycerophosphocholine (18:1) in the system. MLCL (1-18:0, 2-16:1, 4-18:1):PC (1-18:1, 2-16:1) acyltransferase, mitochondrial membrane (EC 2.3.1.23), encoded by KQC40735.1. Reaction included by getModelFromHomology
- H2O + cardiolipin (1-18:0, 2-16:1, 3-16:1, 4-18:1) -> H+ + stearate + monolysocardiolipin (2-16:1, 3-16:1, 4-18:1) in the system. CL (1-18:0, 2-16:1, 3-16:1, 4-18:1) phospholipase (1-position), mitochondrial membrane (EC 3.5.1.-), encoded by KQC43780.1. Reaction included by getModelFromHomology
- phosphatidylcholine (1-16:0, 2-16:1) + monolysocardiolipin (1-18:0, 2-16:1, 4-18:1) <-> cardiolipin (1-18:0, 2-16:1, 3-16:1, 4-18:1) + 1-acylglycerophosphocholine (16:0) in the system. MLCL (1-18:0, 2-16:1, 4-18:1):PC (1-16:0, 2-16:1) acyltransferase, mitochondrial membrane (EC 2.3.1.23), encoded by KQC40735.1. Reaction included by getModelFromHomology
- phosphatidylcholine (1-16:1, 2-16:1) + monolysocardiolipin (1-18:0, 2-16:1, 4-18:1) <-> cardiolipin (1-18:0, 2-16:1, 3-16:1, 4-18:1) + 1-acylglycerophosphocholine (16:1) in the system. MLCL (1-18:0, 2-16:1, 4-18:1):PC (1-16:1, 2-16:1) acyltransferase, mitochondrial membrane (EC 2.3.1.23), encoded by KQC40735.1. Reaction included by getModelFromHomology
- phosphatidylcholine (1-18:0, 2-16:1) + monolysocardiolipin (1-18:0, 2-16:1, 4-18:1) <-> cardiolipin (1-18:0, 2-16:1, 3-16:1, 4-18:1) + 1-acylglycerophosphocholine (18:0) in the system. MLCL (1-18:0, 2-16:1, 4-18:1):PC (1-18:0, 2-16:1) acyltransferase, mitochondrial membrane (EC 2.3.1.23), encoded by KQC40735.1. Reaction included by getModelFromHomology
- phosphatidylcholine (1-18:0, 2-18:1) + monolysocardiolipin (1-18:0, 2-16:1, 4-18:1) <-> 1-acylglycerophosphocholine (18:0) + cardiolipin (1-18:0, 2-16:1, 3-18:1, 4-18:1) in the system. MLCL (1-18:0, 2-16:1, 4-18:1):PC (1-18:0, 2-18:1) acyltransferase, mitochondrial membrane (EC 2.3.1.23), encoded by KQC40735.1. Reaction included by getModelFromHomology
- phosphatidylcholine (1-18:0, 2-18:1) + monolysocardiolipin (1-18:1, 2-16:1, 4-18:1) <-> 1-acylglycerophosphocholine (18:0) + cardiolipin (1-18:1, 2-16:1, 3-18:1, 4-18:1) in the system. MLCL (1-18:1, 2-16:1, 4-18:1):PC (1-18:0, 2-18:1) acyltransferase, mitochondrial membrane (EC 2.3.1.23), encoded by KQC40735.1. Reaction included by getModelFromHomology
- phosphatidylcholine (1-18:0, 2-16:1) + monolysocardiolipin (1-16:0, 2-18:1, 4-16:1) <-> cardiolipin (1-16:0, 2-18:1, 3-16:1, 4-16:1) + 1-acylglycerophosphocholine (18:0) in the system. MLCL (1-16:0, 2-18:1, 4-16:1):PC (1-18:0, 2-16:1) acyltransferase, mitochondrial membrane (EC 2.3.1.23), encoded by KQC40735.1. Reaction included by getModelFromHomology
- H2O + cardiolipin (1-16:0, 2-18:1, 3-16:1, 4-16:1) -> H+ + palmitate + monolysocardiolipin (2-18:1, 3-16:1, 4-16:1) in the system. CL (1-16:0, 2-18:1, 3-16:1, 4-16:1) phospholipase (1-position), mitochondrial membrane (EC 3.5.1.-), encoded by KQC43780.1. Reaction included by getModelFromHomology